Transport, extracellular in an organism or community that the file does not name
Subsystem of SRR9205701.asm1 (Gibbons-Lab/2021_microbiome_course_data), a genome-scale metabolic model of an organism or community that the file does not name. It holds 32 reactions and 20 genes.
The model file names no subsystems; reactions are grouped by the subsystem or pathway that their identifiers have in BiGG, VMH, KEGG or MetaCyc, so a group may be only a fragment of its pathway.

1. Acetaldehyde reversible transport
   Acetaldehyde [extracellular space] ⇌ Acetaldehyde [cytosol]
   Genes: none (spontaneous)

2. Transport of N-Acetyl-L-Glutamate, Diffusion
   N-Acetyl-L-glutamate [cytosol] ⇌ N-Acetyl-L-glutamate [extracellular space]

3. N-acetyl-D-mannosamine transport via PTS
   N-Acetyl-D-mannosamine [extracellular space] + Phosphoenolpyruvate [cytosol] → N-Acetyl-D-mannosamine 6-phosphate [cytosol] + Pyruvate [cytosol]
   Genes: k141_36_62

4. 2 oxoglutarate reversible transport via symport
   2-Oxoglutarate [extracellular space] + H+ [extracellular space] → 2-Oxoglutarate [cytosol] + H+ [cytosol]
   Genes: k141_71_203

5. L alanine reversible transport via proton symport
   L-Alanine [extracellular space] + H+ [extracellular space] → L-Alanine [cytosol] + H+ [cytosol]
   Genes: k141_72_111

6. Alanine-Sodium symporter
   L-Alanine [extracellular space] + Sodium [extracellular space] → L-Alanine [cytosol] + Sodium [cytosol]
   Genes: k141_72_111 or k141_72_29

7. L-asparagine transport in via sodium symport
   L-Asparagine [extracellular space] + Sodium [extracellular space] → L-Asparagine [cytosol] + Sodium [cytosol]
   Genes: k141_72_29

8. Benzoate transport (diffusion)
   Benzoate [extracellular space] ⇌ Benzoate [cytosol]
   Genes: none (spontaneous)

9. CAATPS
   ATP [cytosol] + 2 Calcium [cytosol] + H2O [cytosol] → ADP [cytosol] + 2 Calcium [extracellular space] + H+ [extracellular space] + Phosphate [cytosol]
   Genes: k141_21_214

10. CO2 transporter via diffusion
   CO2 [extracellular space] ⇌ CO2 [cytosol]
   Genes: k141_71_77 (can also be spontaneous)

11. Ethanolamine transport via diffusion  extracellular
   Ethanolamine [extracellular space] ⇌ Ethanolamine [cytosol]

12. Iron  II  transport
   Fe2+ [extracellular space] → Fe2+ [cytosol]
   Genes: k141_28_105 or k141_36_44 or k141_55_46 or k141_7_86

13. Formate transport via diffusion
   Formate [cytosol] → Formate [extracellular space]
   Genes: k141_31_169

14. Glycoaldehydye reversible transport
   Glycolaldehyde [extracellular space] ⇌ Glycolaldehyde [cytosol]

15. Glyceraldehyde facilitated diffusion
   D-Glyceraldehyde [extracellular space] ⇌ D-Glyceraldehyde [cytosol]
   Genes: k141_71_77

16. Glycerol transport via channel
   Glycerol [cytosol] ⇌ Glycerol [extracellular space]
   Genes: k141_71_77

17. Glycine reversible transport via proton symport
   Glycine [extracellular space] + H+ [extracellular space] → Glycine [cytosol] + H+ [cytosol]
   Genes: k141_72_111

18. Glycine transport via sodium symport
   Glycine [extracellular space] + Sodium [extracellular space] → Glycine [cytosol] + Sodium [cytosol]
   Genes: k141_72_111 or k141_72_29

19. Guanine transport
   Guanine [extracellular space] ⇌ Guanine [cytosol]
   Genes: k141_71_33

20. H2O transport via diffusion
   H2O [extracellular space] ⇌ H2O [cytosol]
   Genes: k141_71_77 (can also be spontaneous)

21. HMR 9638
   4-Aminobutanal [cytosol] ⇌ 4-Aminobutanal [extracellular space]

22. Lactose transport via proton symport
   H+ [extracellular space] + Lactose [extracellular space] → H+ [cytosol] + Lactose [cytosol]

23. D mannose transport in via proton symport
   H+ [extracellular space] + D-Mannose [extracellular space] → H+ [cytosol] + D-Mannose [cytosol]
   Genes: k141_34_19 or k141_72_139

24. Sodium proton antiporter  HNA is 11
   H+ [extracellular space] + Sodium [cytosol] → H+ [cytosol] + Sodium [extracellular space]
   Genes: k141_21_143 or k141_21_180 or k141_46_34 or k141_48_65

25. Ammonia reversible transport
   Ammonium [extracellular space] ⇌ Ammonium [cytosol]
   Genes: k141_71_77

26. NO transport (diffusion)
   Nitric oxide [extracellular space] ⇌ Nitric oxide [cytosol]

27. Octadecenoate  n C181  transport in via uniport
   Octadecenoate (n-C18:1) [extracellular space] ⇌ Octadecenoate (n-C18:1) [cytosol]

28. Heme transport
   Protoheme [extracellular space] ⇌ Protoheme [cytosol]

29. Phosphate reversible transport via symport
   H+ [extracellular space] + Phosphate [extracellular space] → H+ [cytosol] + Phosphate [cytosol]
   Genes: k141_72_106

30. Spermidine transport in via proton antiport
   H+ [extracellular space] + Spermidine [cytosol] → H+ [cytosol] + Spermidine [extracellular space]
   Genes: k141_17_38

31. Thymine reversible transport via facilated diffusion
   Thymine [extracellular space] ⇌ Thymine [cytosol]
   Genes: k141_71_33

32. Uracil transport via facilated diffusion
   Uracil [extracellular space] ⇌ Uracil [cytosol]
   Genes: k141_71_33